Leptolyngbya_sp.O-77 (paromita98/RECONSTRUCTION-OF-GENOME-SCALE-METABOLIC-MODEL): folate transformations II
Organism: an organism or community that the file does not name
11 reactions and 3 genes.

- NADP + 5-10-Methylenetetrahydrofolate <=> NADPH + 5-10-Methenyltetrahydrofolate in the cytosol. 5,10-methylenetetrahydrofolate:NADP+ oxidoreductase (EC 1.5.1.5), encoded by NZ_AP017367_1_1611713_1612558.
- H2O + 5-10-Methenyltetrahydrofolate <=> H+ + 10-Formyltetrahydrofolate in the cytosol. 5,10-Methenyltetrahydrofolate 5-hydrolase(decyclizing) (EC 3.5.4.9), encoded by NZ_AP017367_1_1611713_1612558.
- 5-Methyltetrahydropteroyltri-L-glutamate + Selenohomocysteine <=> Tetrahydropteroyltri-L-glutamate + Selenomethionine in the cytosol. 5-methyltetrahydropteroyltri-L-glutamate:L-selenohomocysteine Se-methyltransferase (EC 2.1.1.14), no gene assigned.
- NAD + Tetrahydrofolate <=> H+ + NADH + Dihydrofolate in the cytosol. 5,6,7,8-Tetrahydrofolate:NAD+ oxidoreductase (EC 1.5.1.3, 1.5.1.4), encoded by NZ_AP017367_1_1854029_1852440.
- NADP + Tetrahydrofolate <=> H+ + NADPH + Dihydrofolate in the cytosol. 5,6,7,8-Tetrahydrofolate:NADP+ oxidoreductase (EC 1.5.1.3, 1.5.1.4), encoded by NZ_AP017367_1_1854029_1852440.
- NAD + Dihydrofolate <=> H+ + NADH + Folate in the cytosol. Dihydrofolate:NAD+ oxidoreductase (EC 1.5.1.3, 1.5.1.4), encoded by NZ_AP017367_1_1854029_1852440.
- H+ + NADPH + Folate => NADP + Dihydrofolate in the cytosol. Dihydrofolate:NADP+ oxidoreductase (EC 1.5.1.3, 1.5.1.4), encoded by NZ_AP017367_1_1854029_1852440.
- 2 H+ + 2 NADPH + Folate => 2 NADP + Tetrahydrofolate in the cytosol. 5,6,7,8-tetrahydrofolate:NADP+ oxidoreductase (EC 1.5.1.3, 1.5.1.4), encoded by NZ_AP017367_1_1854029_1852440.
- H2O + Glycine + 5-10-Methylenetetrahydrofolate <=> L-Serine + Tetrahydrofolate in the cytosol. 5,10-Methylenetetrahydrofolate:glycine hydroxymethyltransferase (EC 2.1.2.1), encoded by NZ_AP017367_1_1341580_1342857.
- L-Serine + H4MPT => H2O + Glycine + 5,10-Methylenetetrahydromethanopterin in the cytosol. 5,10-methylenetetrahydromethanopterin:glycine hydroxymethyltransferase (EC 2.1.2.1), encoded by NZ_AP017367_1_1341580_1342857. Closed in the default model.
- 2 H+ + 2 NADH + Folate => 2 NAD + Tetrahydrofolate in the cytosol. 5,6,7,8-Tetrahydrofolate:NAD+ oxidoreductase (EC 1.5.1.3, 1.5.1.4), encoded by NZ_AP017367_1_1854029_1852440.

Genes: NZ_AP017367_1_1854029_1852440, NZ_AP017367_1_1341580_1342857, NZ_AP017367_1_1611713_1612558